Cardiolipin Biosynthesis CL(i-12:0/i-17:0/i-14:0/i-17:0) (SMP0052833, PW053741)

Organism: Homo sapiens
Category: Disease

Steps
1. NADH + Dihydroxyacetone phosphate + Hydrogen Ion => NAD + Glycerol 3-phosphate; catalysed by Glycerol-3-phosphate dehydrogenase [NAD(+)], cytoplasmic (GPD1)
2. Isododecanoyl-CoA + Glycerol 3-phosphate => Coenzyme A + LPA(i-12:0/0:0); catalysed by Glycerol-3-phosphate acyltransferase 1, mitochondrial (GPAM)
3. LPA(i-12:0/0:0) + Isoheptadecanoyl-CoA => Coenzyme A + PA(i-12:0/i-17:0); catalysed by 1-acyl-sn-glycerol-3-phosphate acyltransferase epsilon (AGPAT5)
4. Cytidine triphosphate + PA(i-12:0/i-17:0) => CDP-DG(i-12:0/i-17:0) + Pyrophosphate; catalysed by Phosphatidate cytidylyltransferase 2 (CDS2); EC 2.7.7.41
5. CDP-DG(i-12:0/i-17:0) + Glycerol 3-phosphate => Cytidine monophosphate + PGP(i-12:0/i-17:0); catalysed by CDP-diacylglycerol--glycerol-3-phosphate 3-phosphatidyltransferase, mitochondrial (PGS1); EC 2.7.8.5
6. PGP(i-12:0/i-17:0) + Water => PG(i-12:0/i-17:0) + Phosphate; catalysed by Phosphatidylglycerophosphatase and protein-tyrosine phosphatase 1 (PTPMT1)
7. CDP-DG(i-14:0/i-17:0) + PG(i-12:0/i-17:0) => Cytidine monophosphate + CL(i-12:0/i-17:0/i-14:0/i-17:0); catalysed by Cardiolipin synthase (CRLS1)

Linked pathways
Glycolysis via Dihydroxyacetone phosphate

Proteins
Phosphatidate cytidylyltransferase 2 (CDS2, O95674); Cardiolipin synthase (CRLS1, Q9UJA2); CDP-diacylglycerol--glycerol-3-phosphate 3-phosphatidyltransferase, mitochondrial (PGS1, Q32NB8); Glycerol-3-phosphate acyltransferase 1, mitochondrial (GPAM, Q9HCL2); Glycerol-3-phosphate dehydrogenase [NAD(+)], cytoplasmic (GPD1, P21695); Phosphatidylglycerophosphatase and protein-tyrosine phosphatase 1 (PTPMT1, Q8WUK0); 1-acyl-sn-glycerol-3-phosphate acyltransferase epsilon (AGPAT5, Q9NUQ2)

Metabolites
CDP-DG(i-12:0/i-17:0); CDP-DG(i-14:0/i-17:0); CL(i-12:0/i-17:0/i-14:0/i-17:0); Coenzyme A; Cytidine monophosphate; Cytidine triphosphate; Dihydroxyacetone phosphate; Glycerol 3-phosphate; Hydrogen Ion; Isododecanoyl-CoA; Isoheptadecanoyl-CoA; LPA(i-12:0/0:0); NAD; NADH; PA(i-12:0/i-17:0); PG(i-12:0/i-17:0); PGP(i-12:0/i-17:0); Phosphate; Pyrophosphate; Water

Summary
Cardiolipin (CL) is an important component of the inner mitochondrial membrane where it constitutes about 20% of the total lipid composition. It is essential for the optimal function of numerous enzymes that are involved in mitochondrial energy metabolism. (Wikipedia) Cardiolipin biosynthesis occurs mainly in the mitochondria, but there also exists an alternative synthesis route for CDP-diacylglycerol that takes place in the endoplasmic reticulum. This second route may supplement this pathway. All membrane-localized enzymes are coloured dark green in the image. First, dihydroxyacetone phosphate (or glycerone phosphate) from glycolysis is used by the cytosolic enzyme glycerol-3-phosphate dehydrogenase [NAD(+)] to synthesize sn-glycerol 3-phosphate. Second, the mitochondrial outer membrane enzyme glycerol-3-phosphate acyltransferase esterifies an acyl-group to the sn-1 position of sn-glycerol 3-phosphate to form 1-acyl-sn-glycerol 3-phosphate (lysophosphatidic acid or LPA). Third, the enzyme 1-acyl-sn-glycerol-3-phosphate acyltransferase converts LPA into phosphatidic acid (PA or 1,2-diacyl-sn-glycerol 3-phosphate) by esterifying an acyl-group to the sn-2 position of the glycerol backbone. PA is then transferred to the inner mitochondrial membrane to continue cardiolipin synthesis. Fourth, magnesium-dependent phosphatidate cytidylyltransferase catalyzes the conversion of PA into CDP-diacylglycerol. Fifth, CDP-diacylglycerol--glycerol-3-phosphate 3-phosphatidyltransferase synthesizes phosphatidylglycerophosphate (PGP). Sixth, phosphatidylglycerophosphatase and protein-tyrosine phosphatase dephosphorylates PGP to form phosphatidylglycerol (PG). Last, cardiolipin synthase catalyzes the synthesis of cardiolipin by transferring a phosphatidyl group from a second CDP-diacylglycerol to PG. It requires a divalent metal cation cofactor. Newly synthesized cardiolipins undergo remodeling, a process carried out by the enzyme tafazzin. A mutated tafazzin gene disrupts this post-synthetic remodeling and causes Barth syndrome (BTHS), an X-linked human disease (PMID: 16973164). BTHS patients seem to lack acyl specificity and consequently, many potential cardiolipin species can exist (PMID: 16226238).

References
PMID 16678169, PMID 21173190, PMID 22409430, PMID 18238778, PMID 16460752, PMID 24549054, PMID 7772607, PMID 14702039, PMID 17974005